Transport reactions in Homo sapiens (part 12 of 21)
Subsystem of blankName (saracardoso/Metabolic_Models), a genome-scale metabolic model of Homo sapiens. It holds 4034 reactions and 586 genes.

2103. MAR07782
   ADP [cytosol] => ADP [peroxisome] Closed in the default model.

2104. MAR07783
   AMP [cytosol] => AMP [peroxisome] Closed in the default model.

2105. MAR07785
   ATP [cytosol] => ATP [peroxisome] Closed in the default model.

2106. MAR07788
   FADH2 [cytosol] => FADH2 [peroxisome] Closed in the default model.

2107. MAR07790
   FAD [cytosol] => FAD [peroxisome] Closed in the default model.

2108. MAR08020
   1-piperideine-6-carboxylate [cytosol] <=> 1-piperideine-6-carboxylate [peroxisome]

2109. MAR08359
   acetaldehyde [cytosol] <=> acetaldehyde [peroxisome]

2110. MAR08414
   O2- [cytosol] <=> O2- [peroxisome]

2111. MAR08754
   hypoxanthine [cytosol] => hypoxanthine [peroxisome] Closed in the default model.

2112. MAR08756
   ethanol [cytosol] <=> ethanol [peroxisome]

2113. MAR08860
   urate [peroxisome] => urate [cytosol] Closed in the default model.

2114. MAR08926
   NH3 [cytosol] <=> NH3 [peroxisome]

2115. MAR09181
   D-arginine [cytosol] <=> D-arginine [peroxisome]

2116. MAR09680
   OAA [peroxisome] <=> OAA [cytosol]

2117. Transport of Oxaloacetate, Proton Symport (MAR10392)
   H+ [cytosol] + OAA [cytosol] => H+ [extracellular] + OAA [extracellular]
   Evidence: PMID 10722937 Closed in the default model.

2118. MAR01090
   acetyl-CoA [cytosol] <=> acetyl-CoA [nucleus]

2119. MAR01095
   H+ [cytosol] <=> H+ [nucleus]

2120. MAR04274
   deamido-NAD [cytosol] <=> deamido-NAD [nucleus]

2121. MAR04277
   NH3 [cytosol] <=> NH3 [nucleus]

2122. MAR04535
   CMP-N-acetylneuraminate [cytosol] <=> CMP-N-acetylneuraminate [nucleus]
   Genes: SLC35A1

2123. MAR04893
   H2O [cytosol] <=> H2O [nucleus]

2124. MAR04904
   O2 [cytosol] <=> O2 [nucleus]

2125. MAR04916
   CoA [cytosol] <=> CoA [nucleus]
   Evidence: PMID 14598172

2126. MAR05422
   PPi [cytosol] <=> PPi [nucleus]

2127. MAR05423
   CTP [cytosol] <=> CTP [nucleus]

2128. MAR06617
   thioredoxin [cytosol] <=> thioredoxin [nucleus]

2129. MAR06619
   oxidized thioredoxin [cytosol] <=> oxidized thioredoxin [nucleus]

2130. MAR07653
   5-pp-inspP5 [cytosol] => 5-pp-inspP5 [nucleus] Closed in the default model.

2131. MAR07664
   biocytin [cytosol] <=> biocytin [nucleus]

2132. MAR07712
   AMP [cytosol] <=> AMP [nucleus]

2133. MAR07763
   H2O2 [cytosol] <=> H2O2 [nucleus]

2134. MAR07764
   Pi [cytosol] <=> Pi [nucleus]

2135. MAR07765
   SAM [cytosol] <=> SAM [nucleus]

2136. MAR07767
   SAH [cytosol] <=> SAH [nucleus]

2137. MAR07773
   NAD+ [cytosol] <=> NAD+ [nucleus]

2138. MAR07786
   ATP [cytosol] <=> ATP [nucleus]

2139. MAR07792
   GTP [cytosol] <=> GTP [nucleus]

2140. MAR07795
   ITP [cytosol] => ITP [nucleus] Closed in the default model.

2141. MAR07796
   UTP [cytosol] <=> UTP [nucleus]
   Genes: (NUP160 and NUP133 and NUP37 and NUP98 and NUP107 and NUP43 and NUP85) or NUP50 or NUP188 or NUP93 or NUP88 or NUP155 or NUP153 or NUP214 or NUP210 or NUP42 or NUP54 or NUP58 or NUP210L or RANBP2 or NUP205 or NUP35 or NUP62CL or NUP62 or LENG9

2142. MAR07855
   dITP [cytosol] => dITP [nucleus] Closed in the default model.

2143. MAR07857
   dTTP [cytosol] => dTTP [nucleus] Closed in the default model.

2144. MAR07860
   dCTP [cytosol] <=> dCTP [nucleus]

2145. MAR07877
   dIDP [cytosol] => dIDP [nucleus] Closed in the default model.

2146. MAR08024
   [protein]-L-lysine [cytosol] => [protein]-L-lysine [nucleus] Closed in the default model.

2147. MAR08028
   [protein]-N6,N6,N6-trimethyl-L-lysine [nucleus] => [protein]-N6,N6,N6-trimethyl-L-lysine [endoplasmic reticulum]

2148. MAR08082
   cGMP [cytosol] => cGMP [nucleus] Closed in the default model.

2149. MAR08412
   O2- [cytosol] <=> O2- [nucleus]

2150. MAR08639
   DNA [cytosol] <=> DNA [nucleus]
   Genes: NUP160 and TPR and NDC1 and NUP133 and NUP37 and SEH1L and NUP50 and AAAS and NUP188 and RAE1 and NUP93 and NUP88 and NUP98 and NUP107 and NUP155 and GLE1 and NUP43 and NUP153 and NUP85 and NUP214 and NUP210 and NUP42 and NUP54 and NUP58 and RANBP2 and AHCTF1 and NUP205 and SEC13 and DDX19B and NUP35 and POM121 and NUP62

2151. MAR08789
   nicotinamide D-ribonucleotide [cytosol] <=> nicotinamide D-ribonucleotide [nucleus]

2152. MAR08837
   phosphatidylinositol-4,5-bisphosphate [cytosol] <=> phosphatidylinositol-4,5-bisphosphate [nucleus]

2153. MAR08838
   1-phosphatidyl-1D-myo-inositol-4-phosphate [cytosol] => 1-phosphatidyl-1D-myo-inositol-4-phosphate [nucleus] Closed in the default model.

2154. MAR08839
   1D-myo-inositol-1,3,4,5,6-pentakisphosphate [cytosol] <=> 1D-myo-inositol-1,3,4,5,6-pentakisphosphate [nucleus]

2155. MAR08840
   1D-myo-inositol-1,3,4,6-tetrakisphosphate [cytosol] <=> 1D-myo-inositol-1,3,4,6-tetrakisphosphate [nucleus]

2156. MAR08841
   1D-myo-inositol-1,4-bisphosphate [cytosol] => 1D-myo-inositol-1,4-bisphosphate [nucleus] Closed in the default model.

2157. MAR08842
   inositol-1-phosphate [cytosol] => inositol-1-phosphate [nucleus] Closed in the default model.

2158. MAR08843
   myo-inositol-hexakisphosphate [cytosol] => myo-inositol-hexakisphosphate [nucleus] Closed in the default model.

2159. MAR08844
   1D-myo-inositol-bisdiphosphate-tetrakisphosphate [cytosol] => 1D-myo-inositol-bisdiphosphate-tetrakisphosphate [nucleus] Closed in the default model.

2160. MAR08845
   triphosphate [cytosol] <=> triphosphate [nucleus]

2161. MAR08909
   IDP [cytosol] => IDP [nucleus] Closed in the default model.

2162. MAR09673
   tetrahydrobiopterin [nucleus] <=> tetrahydrobiopterin [cytosol]

2163. Transport of 5,6,7,8-Tetrahydrobiopterin (MAR10489)
   tetrahydrobiopterin [cytosol] <=> tetrahydrobiopterin [extracellular]
   Evidence: PMID 24870542

2164. MAR09674
   1,2-diacylglycerol-LD-TAG pool [nucleus] => 1,2-diacylglycerol-LD-TAG pool [cytosol]

2165. Diacylglycerol Transport (MAR00142), EC 2.7.1.107
   1,2-diacylglycerol-LD-TAG pool [extracellular] <=> 1,2-diacylglycerol-LD-TAG pool [cytosol]

2166. MAR00769
   glucosylceramide pool [cytosol] => glucosylceramide pool [lysosome] Closed in the default model.

2167. MAR00791
   D-galactosyl-N-acylsphingosine [cytosol] => D-galactosyl-N-acylsphingosine [lysosome] Closed in the default model.

2168. MAR00796
   SM pool [cytosol] <=> SM pool [lysosome]

2169. MAR05249
   SM pool [lysosome] => SM pool [endoplasmic reticulum]

2170. MAR00798
   sphingosine [cytosol] <=> sphingosine [lysosome]

2171. MAR00802
   globotriaosylceramide [cytosol] <=> globotriaosylceramide [lysosome]

2172. MAR00831
   GM1 [cytosol] <=> GM1 [lysosome]

2173. MAR00913
   psychosine [cytosol] <=> psychosine [lysosome]

2174. MAR00929
   PAPS [cytosol] <=> PAPS [lysosome]

2175. MAR02087
   4-hydroxy-17beta-estradiol [cytosol] <=> 4-hydroxy-17beta-estradiol [lysosome]

2176. MAR02090
   17beta-estradiol-3,4-semiquinone [cytosol] <=> 17beta-estradiol-3,4-semiquinone [lysosome]

2177. MAR02101
   17beta-estradiol-2,3-semiquinone [cytosol] <=> 17beta-estradiol-2,3-semiquinone [lysosome]

2178. MAR03987
   chitobiose [extracellular] => chitobiose [lysosome]
   Evidence: PMID 17267599

2179. MAR04887
   H2O [cytosol] => H2O [lysosome]
   Evidence: PMID 3888072, 4684694

2180. MAR04907
   ADP [lysosome] + ATP [cytosol] => ADP [cytosol] + ATP [lysosome]
   Genes: NME1-NME2 or NME3 or NME4 or NME5 or NME7 or AK9 or NME6 or NME1 or NME2
   Evidence: PMID 1459, 18406340, 8132483, 14598172

2181. MAR04962
   N-acetylglucosamine [lysosome] => N-acetylglucosamine [cytosol]
   Evidence: PMID 3988731, 6706970, 7050120

2182. MAR04960
   N-acetylglucosamine [cytosol] => N-acetylglucosamine [endoplasmic reticulum]
   Evidence: PMID 3988731, 6706970, 7050120 Closed in the default model.

2183. MAR05047
   Pi [lysosome] => Pi [cytosol]
   Genes: SLC25A19
   Evidence: PMID 8691743

2184. MAR05048
   arginine [lysosome] => arginine [cytosol]
   Genes: SLC36A1
   Evidence: PMID 17466261, 7718542, 10049700, 10072483, 10391915, 10574970, 11004451, 11311135, 11389679, 11557028, 11564694, 11742812, 11827462, 12117417, 12824232, 14574404, 14770310, 7690540, 9751058, 9759917, 12883891, 16288981, 1904693, 4424190, 6432599, 9868191, 15465786, 16082501

2185. MAR05049
   asparagine [lysosome] => asparagine [cytosol]
   Genes: SLC36A1
   Evidence: PMID 11452978

2186. MAR05050
   aspartate [lysosome] => aspartate [cytosol]
   Genes: SLC36A1

2187. MAR05051
   cysteine [lysosome] => cysteine [cytosol]
   Genes: SLC36A1
   Evidence: PMID 911815

2188. MAR05052
   glutamine [lysosome] => glutamine [cytosol]
   Genes: SLC36A1
   Evidence: PMID 11311135, 11742806, 15280038, 16785209, 9829974

2189. MAR05053
   glycine [lysosome] => glycine [cytosol]
   Genes: SLC36A1
   Evidence: PMID 16171773, 911815 Closed in the default model.

2190. MAR05054
   histidine [lysosome] => histidine [cytosol]
   Genes: SLC36A1
   Evidence: PMID 14770310, 11004451, 15465786, 16082501, 17466261, 7718542, 10049700, 10072483, 10391915, 10574970, 11311135, 11389679, 11557028, 11564694, 11742812, 11827462, 12117417, 12824232, 14574404, 7690540, 9751058, 9759917, 12883891, 16288981, 1904693, 4424190, 6432599, 9868191 Closed in the default model.

2191. MAR05055
   leucine [lysosome] => leucine [cytosol]
   Genes: SLC36A1
   Evidence: PMID 911815, 12930836, 16288981

2192. MAR05056
   lysine [lysosome] => lysine [cytosol]
   Genes: SLC36A1
   Evidence: PMID 17466261, 7718542, 10049700, 10072483, 10391915, 10574970, 11004451, 11311135, 11389679, 11557028, 11564694, 11742812, 11827462, 12117417, 12824232, 14574404, 14770310, 7690540, 9751058, 9759917, 12883891, 16288981, 1904693, 4424190, 6432599, 9868191, 15465786, 16082501

2193. MAR05057
   methionine [lysosome] => methionine [cytosol]
   Genes: SLC36A1
   Evidence: PMID 12930836, 16288981, 911815, 10049700, 10574970, 11389679, 11557028, 11564694, 12824232, 14574404

2194. MAR05058
   phenylalanine [lysosome] => phenylalanine [cytosol]
   Genes: SLC36A1
   Evidence: PMID 10049700, 10574970, 11389679, 11557028, 11564694, 12824232, 14574404

2195. MAR05059
   proline [lysosome] => proline [cytosol]
   Genes: SLC36A1
   Evidence: PMID 11004451, 911815 Closed in the default model.

2196. MAR05060
   serine [lysosome] => serine [cytosol]
   Genes: SLC36A1
   Evidence: PMID 11004451, 911815

2197. MAR05061
   tryptophan [lysosome] => tryptophan [cytosol]
   Genes: SLC36A1

2198. MAR05062
   tyrosine [lysosome] => tyrosine [cytosol]
   Genes: OCA2 or SLC36A1
   Evidence: PMID 12930836, 16288981, 911815, 10049700, 10574970, 11389679, 11557028, 11564694, 12824232, 14574404

2199. MAR05063
   valine [lysosome] => valine [cytosol]
   Genes: SLC36A1

2200. MAR05064
   alanine [lysosome] => alanine [cytosol]
   Genes: SLC36A1
   Evidence: PMID 4684694, 911815 Closed in the default model.

2201. MAR05065
   isoleucine [lysosome] => isoleucine [cytosol]
   Genes: SLC36A1
   Evidence: PMID 11004451, 11078698, 11311135, 11742806, 16785209, 911815

2202. MAR05066
   threonine [lysosome] => threonine [cytosol]
   Genes: SLC36A1
   Evidence: PMID 911815

2203. MAR05067
   glutamate [lysosome] => glutamate [cytosol]
   Genes: SLC36A1

2204. MAR05226
   GM2A [cytosol] => GM2A [lysosome] Closed in the default model.

2205. MAR05228
   apocytochrome-C [cytosol] => apocytochrome-C [lysosome] Closed in the default model.

2206. MAR05230
   LPL [cytosol] => LPL [lysosome] Closed in the default model.

2207. MAR07199
   [protein]-L-serine [cytosol] => [protein]-L-serine [lysosome] Closed in the default model.

2208. MAR07198
   [protein]-L-serine [lysosome] <=> [protein]-L-serine [endoplasmic reticulum]

2209. MAR07432
   [protein]-L-serine [Golgi apparatus] <=> [protein]-L-serine [lysosome]

2210. MAR07252
   D-xylose [lysosome] => D-xylose [cytosol]

2211. MAR08867
   D-xylose [cytosol] <=> D-xylose [extracellular]
   Genes: SLC2A3

2212. MAR07283
   [protein]-L-asparagine [cytosol] <=> [protein]-L-asparagine [lysosome]

2213. MAR07284
   [protein]-L-asparagine [lysosome] <=> [protein]-L-asparagine [endoplasmic reticulum]

2214. MAR07430
   mannose [lysosome] => mannose [cytosol]

2215. MAR04973
   mannose [cytosol] <=> mannose [extracellular]
   Genes: SLC2A3 or SLC2A1 or SLC2A2
   Evidence: PMID 12750891

2216. MAR04975
   mannose [extracellular] + Na+ [extracellular] => mannose [cytosol] + Na+ [cytosol]
   Genes: SLC5A9 Closed in the default model.

2217. MAR07470
   UDP-N-acetyl-D-galactosamine [cytosol] <=> UDP-N-acetyl-D-galactosamine [lysosome]

2218. MAR07711
   AMP [cytosol] <=> AMP [lysosome]

2219. MAR07720
   CMP [cytosol] <=> CMP [lysosome]

2220. MAR07724
   dTMP [cytosol] <=> dTMP [lysosome]

2221. MAR07730
   CoA [cytosol] <=> CoA [lysosome]

2222. MAR07732
   dephospho-CoA [cytosol] <=> dephospho-CoA [lysosome]

2223. MAR07762
   H2O2 [cytosol] => H2O2 [lysosome] Closed in the default model.

2224. MAR07799
   ATP [cytosol] + 3 H+ [cytosol] + H2O [cytosol] => ADP [cytosol] + 4 H+ [lysosome] + Pi [cytosol]
   Genes: ATP6V0A1 or ATP6V1H or ATP6AP1 or ATP6V0A4 or TCIRG1 or ATP6V0B or ATP6V0D2 or ATP6V0D1 or ATP6V0A2 or ATP6V0C Closed in the default model.

2225. MAR07907
   de-Fuc form of PA6 [extracellular] => de-Fuc form of PA6 [lysosome] Closed in the default model.

2226. MAR07927
   10-formyl-THF [cytosol] <=> 10-formyl-THF [lysosome]

2227. MAR08118
   pentaglutamyl-folate(DHF) [cytosol] => pentaglutamyl-folate(DHF) [lysosome] Closed in the default model.

2228. MAR08131
   dihydrofolate [cytosol] <=> dihydrofolate [lysosome]

2229. MAR08196
   beta-GalNAc-globoside [cytosol] <=> beta-GalNAc-globoside [lysosome]

2230. MAR08200
   alpha-GalNAc-globoside [cytosol] <=> alpha-GalNAc-globoside [lysosome]

2231. MAR08203
   globoside [cytosol] <=> globoside [lysosome]

2232. MAR08208
   sulfatide galactocerebroside [cytosol] <=> sulfatide galactocerebroside [lysosome]

2233. MAR08216
   digalactosylceramide [cytosol] <=> digalactosylceramide [lysosome]

2234. MAR08370
   N-acetylgalactosamine [lysosome] => N-acetylgalactosamine [cytosol]

2235. MAR08193
   N-acetylgalactosamine [cytosol] <=> N-acetylgalactosamine [Golgi apparatus]

2236. N-Acetylgalactosamine Export (MAR11322)
   N-acetylgalactosamine [cytosol] => N-acetylgalactosamine [extracellular]
   Evidence: PMID 25901891

2237. MAR08588
   maltose [cytosol] <=> maltose [lysosome]

2238. MAR08590
   maltotriose [cytosol] <=> maltotriose [lysosome]

2239. MAR08753
   methanol [cytosol] => methanol [lysosome] Closed in the default model.

2240. MAR08765
   galactose [lysosome] => galactose [cytosol]

2241. MAR04858
   galactose [cytosol] => galactose [extracellular]
   Genes: SLC2A3 or SLC2A1 or SLC2A8 or SLC2A2 or SLC2A10
   Evidence: PMID 11780753, 11882499, 12750891, 16669350, 1701966, 3399500 Closed in the default model.

2242. MAR08876
   galactose [extracellular] + Na+ [extracellular] => galactose [cytosol] + Na+ [cytosol]
   Genes: SLC5A9 Closed in the default model.

2243. D-Galactose Transport via Proton Symport (MAR11410), EC 2.4.1.92
   galactose [extracellular] + 2 H+ [extracellular] <=> galactose [cytosol] + 2 H+ [cytosol]
   Genes: SLC5A1
   Evidence: PMID 11024018, 11034615, 12748858, 2490366, 8063771

2244. MAR08877
   galactose [extracellular] + 2 Na+ [extracellular] => galactose [cytosol] + 2 Na+ [cytosol]
   Genes: SLC5A1

2245. Transport of D-Galactose from Extracellular Space to Cytosol of Mucosal Cells in Small Intestine (MAR06894)
   ATP [cytosol] + galactose [extracellular] + H2O [cytosol] + 2 Na+ [extracellular] => ADP [cytosol] + galactose [cytosol] + H+ [cytosol] + 2 Na+ [cytosol] + Pi [cytosol]
   Genes: SLC5A1
   Evidence: PMID 20522896, 14642859

2246. MAR08858
   UDP [cytosol] <=> UDP [lysosome]

2247. MAR08875
   6-deoxy-L-galactose [lysosome] => 6-deoxy-L-galactose [cytosol]

2248. MAR08885
   glucose [lysosome] => glucose [cytosol]

2249. MAR05029
   glucose [cytosol] => glucose [extracellular]
   Genes: SLC2A3 or SLC2A9 or SLC2A1 or SLC2A11 or SLC2A8 or SLC5A2 or SLC2A5 or SLC2A12 or SLC2A6 or SLC2A2 or SLC2A14 or SLC2A4 or SLC2A7 or SLC2A10
   Evidence: PMID 11780753, 11780754, 11882499, 16314530, 16669350, 9770484 Closed in the default model.

2250. MAR05450
   glucose [extracellular] + Na+ [extracellular] => glucose [cytosol] + Na+ [cytosol]
   Genes: SLC5A9 or SLC5A2 or SLC5A12 or SLC5A10 or SLC5A11
   Evidence: PMID 12748858 Closed in the default model.

2251. MAR07675
   glucose [cytosol] <=> glucose [Golgi apparatus]
   Genes: SLC2A1

2252. MAR05027
   glucose [cytosol] <=> glucose [endoplasmic reticulum]
   Genes: SLC2A1
   Evidence: PMID 11780753, 11780754, 11882499, 16314530, 16669350, 9770484

2253. Glucose Transport via Membrane Vesicle (MAR01377), EC 3.2.1.31
   glucose [endoplasmic reticulum] => glucose [extracellular]
   Evidence: PMID 11882499 Closed in the default model.

2254. MAR08884
   glucose [extracellular] + 2 Na+ [extracellular] => glucose [cytosol] + 2 Na+ [cytosol]
   Genes: SLC5A1

2255. Transport of D-Glucose  via Proton Symport (MAR01378), EC 3.2.1.50
   glucose [extracellular] + 2 H+ [extracellular] <=> glucose [cytosol] + 2 H+ [cytosol]
   Genes: SLC5A1
   Evidence: PMID 11024018, 11034615, 12748858, 2490366, 8063771

2256. Transport of D-Glucose from Extracellular Space to Cytosol of Mucosal Cells in Small Intestine (MAR06895)
   ATP [cytosol] + glucose [extracellular] + H2O [cytosol] + 2 Na+ [extracellular] => ADP [cytosol] + glucose [cytosol] + H+ [cytosol] + 2 Na+ [cytosol] + Pi [cytosol]
   Genes: SLC5A1
   Evidence: PMID 20522896, 14642859

2257. MAR08908
   H+ [cytosol] + L-iduronic acid [cytosol] <=> H+ [lysosome] + L-iduronic acid [lysosome]
   Genes: SLC17A5

2258. MAR09672
   fatty acid pool [lysosome] => fatty acid pool [cytosol]

2259. MAR08720
   fatty acid pool [cytosol] => fatty acid pool [extracellular] Closed in the default model.

2260. fatty acid pool transport (Cytosol to Peroxisome) (MAR10039)
   fatty acid pool [cytosol] <=> fatty acid pool [peroxisome]

2261. MAR00612
   CDP-diacylglycerol-LD-PI pool [lysosome] => CDP-diacylglycerol-LD-PI pool [endoplasmic reticulum]

2262. MAR04961
   N-acetylglucosamine [lysosome] => N-acetylglucosamine [endoplasmic reticulum]
   Evidence: PMID 3988731, 6706970, 7050120 Closed in the default model.

2263. MAR05250
   PI pool [lysosome] => PI pool [endoplasmic reticulum]

2264. MAR00467
   PI pool [cytosol] <=> PI pool [endoplasmic reticulum]

2265. MAR05251
   PC-LD pool [lysosome] => PC-LD pool [endoplasmic reticulum]

2266. MAR00461
   PC-LD pool [cytosol] <=> PC-LD pool [endoplasmic reticulum]
   Genes: PCTP

2267. MAR05252
   PE-LD pool [lysosome] => PE-LD pool [endoplasmic reticulum]

2268. Transport of Lysophosphatidylethanolamine (MAR07178)
   2 PE-LD pool [cytosol] <=> 2 PE-LD pool [endoplasmic reticulum]
   Genes: FABP1
   Evidence: PMID 9555061, 18511927, 9054409, 9082452, 19019918

2269. MAR05253
   PS-LD pool [lysosome] => PS-LD pool [endoplasmic reticulum]

2270. MAR00466
   PS-LD pool [cytosol] <=> PS-LD pool [endoplasmic reticulum]

2271. MAR05255
   2-lysolecithin pool [lysosome] => 2-lysolecithin pool [endoplasmic reticulum]

2272. MAR00462
   2-lysolecithin pool [cytosol] <=> 2-lysolecithin pool [endoplasmic reticulum]

2273. MAR09738
   (10Z)-heptadecenoic acid [lysosome] => (10Z)-heptadecenoic acid [cytosol]

2274. MAR09739
   (11Z,14Z)-eicosadienoic acid [lysosome] => (11Z,14Z)-eicosadienoic acid [cytosol]

2275. MAR09740
   (11Z,14Z,17Z)-eicosatrienoic acid [lysosome] => (11Z,14Z,17Z)-eicosatrienoic acid [cytosol]

2276. MAR09741
   (13Z)-eicosenoic acid [lysosome] => (13Z)-eicosenoic acid [cytosol]

2277. MAR09742
   (13Z)-octadecenoic acid [lysosome] => (13Z)-octadecenoic acid [cytosol]

2278. MAR09743
   (13Z,16Z)-docosadienoic acid [lysosome] => (13Z,16Z)-docosadienoic acid [cytosol]

2279. MAR09744
   (4Z,7Z,10Z,13Z,16Z)-DPA [lysosome] => (4Z,7Z,10Z,13Z,16Z)-DPA [cytosol]

2280. MAR09745
   (6Z,9Z)-octadecadienoic acid [lysosome] => (6Z,9Z)-octadecadienoic acid [cytosol]

2281. MAR09746
   (6Z,9Z,12Z,15Z,18Z)-TPA [lysosome] => (6Z,9Z,12Z,15Z,18Z)-TPA [cytosol]

2282. MAR09747
   (6Z,9Z,12Z,15Z,18Z,21Z)-THA [lysosome] => (6Z,9Z,12Z,15Z,18Z,21Z)-THA [cytosol]

2283. MAR09748
   (7Z)-octadecenoic acid [lysosome] => (7Z)-octadecenoic acid [cytosol]

2284. MAR09749
   (7Z)-tetradecenoic acid [lysosome] => (7Z)-tetradecenoic acid [cytosol]

2285. MAR09750
   (9E)-tetradecenoic acid [lysosome] => (9E)-tetradecenoic acid [cytosol]

2286. MAR09751
   (9Z,12Z,15Z,18Z)-TTA [lysosome] => (9Z,12Z,15Z,18Z)-TTA [cytosol]

2287. MAR09752
   (9Z,12Z,15Z,18Z,21Z)-TPA [lysosome] => (9Z,12Z,15Z,18Z,21Z)-TPA [cytosol]

2288. MAR09753
   10,13,16,19-docosatetraenoic acid [lysosome] => 10,13,16,19-docosatetraenoic acid [cytosol]

2289. MAR09754
   10,13,16-docosatriynoic acid [lysosome] => 10,13,16-docosatriynoic acid [cytosol]

2290. MAR09755
   12,15,18,21-tetracosatetraenoic acid [lysosome] => 12,15,18,21-tetracosatetraenoic acid [cytosol]

2291. MAR09756
   13,16,19-docosatrienoic acid [lysosome] => 13,16,19-docosatrienoic acid [cytosol]

2292. MAR09757
   7-palmitoleic acid [lysosome] => 7-palmitoleic acid [cytosol]

2293. MAR09758
   8,11-eicosadienoic acid [lysosome] => 8,11-eicosadienoic acid [cytosol]

2294. MAR09759
   9-eicosenoic acid [lysosome] => 9-eicosenoic acid [cytosol]

2295. MAR09760
   9-heptadecylenic acid [lysosome] => 9-heptadecylenic acid [cytosol]

2296. MAR09761
   adrenic acid [lysosome] => adrenic acid [cytosol]

2297. MAR09762
   arachidonate [lysosome] => arachidonate [cytosol] Closed in the default model.

2298. MAR09763
   behenic acid [lysosome] => behenic acid [cytosol]

2299. MAR09764
   cerotic acid [lysosome] => cerotic acid [cytosol]

2300. MAR09765
   cis-cetoleic acid [lysosome] => cis-cetoleic acid [cytosol]

2301. MAR09766
   cis-erucic acid [lysosome] => cis-erucic acid [cytosol]

2302. MAR09767
   cis-gondoic acid [lysosome] => cis-gondoic acid [cytosol]

2303. MAR09768
   cis-vaccenic acid [lysosome] => cis-vaccenic acid [cytosol]

2304. MAR09769
   DHA [lysosome] => DHA [cytosol]

2305. MAR09770
   dihomo-gamma-linolenate [lysosome] => dihomo-gamma-linolenate [cytosol] Closed in the default model.

2306. MAR09771
   DPA [lysosome] => DPA [cytosol]

2307. MAR09772
   eicosanoate [lysosome] => eicosanoate [cytosol]

2308. MAR09773
   elaidate [lysosome] => elaidate [cytosol]

2309. MAR09774
   EPA [lysosome] => EPA [cytosol]

2310. MAR09775
   gamma-linolenate [lysosome] => gamma-linolenate [cytosol]

2311. MAR09776
   henicosanoic acid [lysosome] => henicosanoic acid [cytosol]

2312. MAR09777
   lauric acid [lysosome] => lauric acid [cytosol]

2313. MAR09778
   lignocerate [lysosome] => lignocerate [cytosol]

2314. MAR09779
   linoleate [lysosome] => linoleate [cytosol] Closed in the default model.

2315. MAR09780
   linolenate [lysosome] => linolenate [cytosol] Closed in the default model.

2316. MAR09781
   margaric acid [lysosome] => margaric acid [cytosol]

2317. MAR09782
   mead acid [lysosome] => mead acid [cytosol]

2318. MAR09783
   myristic acid [lysosome] => myristic acid [cytosol]

2319. MAR09784
   nervonic acid [lysosome] => nervonic acid [cytosol]

2320. MAR00339
   ATP [cytosol] + H2O [cytosol] + nervonic acid [cytosol] => ADP [cytosol] + H+ [cytosol] + nervonic acid [extracellular] + Pi [cytosol]
   Genes: ABCA1 Closed in the default model.

2321. MAR00336
   nervonic acid [extracellular] => nervonic acid [cytosol]
   Genes: SLC27A6 or FABP3 or SLC27A1 or CD36 or SLC27A3 or FABP2 or FABP1 or FABP7 or FABP5 or SLC27A4 or FABP6 or FABP4 or FABP12 or FABP9 Closed in the default model.

2322. MAR08947, EC 6.2.1.-
   Na+ [extracellular] + nervonic acid [extracellular] => Na+ [cytosol] + nervonic acid [cytosol]
   Genes: SLC27A6 or SLC27A1 or SLC27A3 or SLC27A4

2323. Transport of 15-Tetracosenoate, Diffusion (MAR11581)
   ATP [cytosol] + H2O [cytosol] + nervonic acid [extracellular] => ADP [cytosol] + H+ [cytosol] + nervonic acid [cytosol] + Pi [cytosol]
   Genes: SLC27A5 or SLC27A6 or SLC27A1 or SLC27A2 or SLC27A3 or SLC27A4
   Evidence: PMID 16868315, 17901542, 16357361, 17495600

2324. MAR09785
   nonadecylic acid [lysosome] => nonadecylic acid [cytosol]

2325. MAR00281
   ATP [cytosol] + H2O [cytosol] + nonadecylic acid [cytosol] => ADP [cytosol] + H+ [cytosol] + nonadecylic acid [extracellular] + Pi [cytosol]
   Genes: ABCA1 Closed in the default model.

2326. MAR00278
   nonadecylic acid [extracellular] => nonadecylic acid [cytosol]
   Genes: SLC27A6 or FABP3 or SLC27A1 or CD36 or SLC27A3 or FABP2 or FABP1 or FABP7 or FABP5 or SLC27A4 or FABP6 or FABP4 or FABP12 or FABP9

2327. MAR09786
   oleate [lysosome] => oleate [cytosol]

2328. MAR00265
   ATP [cytosol] + H2O [cytosol] + oleate [cytosol] => ADP [cytosol] + H+ [cytosol] + oleate [extracellular] + Pi [cytosol]
   Genes: ABCA1
   Evidence: PMID 16858612 Closed in the default model.

2329. MAR00262
   oleate [extracellular] => oleate [cytosol]
   Genes: SLC27A6 or FABP3 or SLC27A1 or CD36 or SLC27A3 or FABP2 or FABP1 or FABP7 or FABP5 or SLC27A4 or FABP6 or FABP4 or FABP12 or FABP9
   Evidence: PMID 12883891, 12856180, 11023036, 1554704, 18021224, 4553030, 793184, 8725559, 8781017, 12739169 Closed in the default model.

2330. MAR08940, EC 6.2.1.-
   Na+ [extracellular] + oleate [extracellular] => Na+ [cytosol] + oleate [cytosol]
   Genes: SLC27A6 or SLC27A1 or SLC27A3 or SLC27A4

2331. Uptake of Octadecenoate (MAR07156)
   ATP [cytosol] + CoA [cytosol] + oleate [extracellular] => AMP [cytosol] + oleoyl-CoA [cytosol] + PPi [cytosol]
   Genes: SLC27A4
   Evidence: PMID 10518211, 20086080, 12856180, 26635907

2332. Fatty Acid Intracellular Transport (MAR01562)
   oleoyl-CoA [cytosol] <=> oleoyl-CoA [peroxisome]

2333. Postulated Transport Reaction (MAR02377), EC 2.3.1.86
   oleoyl-CoA [cytosol] => oleoyl-CoA [mitochondria] Closed in the default model.

2334. MAR09787
   omega-3-arachidonic acid [lysosome] => omega-3-arachidonic acid [cytosol]

2335. MAR00359
   ATP [cytosol] + H2O [cytosol] + omega-3-arachidonic acid [cytosol] => ADP [cytosol] + H+ [cytosol] + omega-3-arachidonic acid [extracellular] + Pi [cytosol]
   Genes: ABCA1 Closed in the default model.

2336. MAR00356
   omega-3-arachidonic acid [extracellular] => omega-3-arachidonic acid [cytosol]
   Genes: SLC27A6 or FABP3 or SLC27A1 or CD36 or SLC27A3 or FABP2 or FABP1 or FABP7 or FABP5 or SLC27A4 or FABP6 or FABP4 or FABP12 or FABP9

2337. MAR09788
   palmitate [lysosome] => palmitate [cytosol]

2338. MAR09789
   palmitolate [lysosome] => palmitolate [cytosol] Closed in the default model.

2339. MAR09790
   pentadecylic acid [lysosome] => pentadecylic acid [cytosol]

2340. MAR00215
   ATP [cytosol] + H2O [cytosol] + pentadecylic acid [cytosol] => ADP [cytosol] + H+ [cytosol] + pentadecylic acid [extracellular] + Pi [cytosol]
   Genes: ABCA1 Closed in the default model.

2341. MAR00212
   pentadecylic acid [extracellular] => pentadecylic acid [cytosol]
   Genes: SLC27A6 or FABP3 or SLC27A1 or CD36 or SLC27A3 or FABP2 or FABP1 or FABP7 or FABP5 or SLC27A4 or FABP6 or FABP4 or FABP12 or FABP9

2342. MAR09791
   physeteric acid [lysosome] => physeteric acid [cytosol]

2343. MAR00211
   ATP [cytosol] + H2O [cytosol] + physeteric acid [cytosol] => ADP [cytosol] + H+ [cytosol] + physeteric acid [extracellular] + Pi [cytosol]
   Genes: ABCA1 Closed in the default model.

2344. MAR00208
   physeteric acid [extracellular] => physeteric acid [cytosol]
   Genes: SLC27A6 or FABP3 or SLC27A1 or CD36 or SLC27A3 or FABP2 or FABP1 or FABP7 or FABP5 or SLC27A4 or FABP6 or FABP4 or FABP12 or FABP9

2345. MAR09792
   stearate [lysosome] => stearate [cytosol]

2346. MAR00253
   ATP [cytosol] + H2O [cytosol] + stearate [cytosol] => ADP [cytosol] + H+ [cytosol] + Pi [cytosol] + stearate [extracellular]
   Genes: ABCA1
   Evidence: PMID 16858612 Closed in the default model.

2347. MAR00248
   stearate [extracellular] => stearate [cytosol]
   Genes: SLC27A6 or FABP3 or SLC27A1 or CD36 or SLC27A3 or FABP2 or FABP1 or FABP7 or FABP5 or SLC27A4 or FABP6 or FABP4 or FABP12 or FABP9
   Evidence: PMID 12883891, 12856180, 11023036, 1554704, 18021224, 4553030, 793184, 8725559, 8781017, 12739169 Closed in the default model.

2348. MAR08941, EC 6.2.1.-
   Na+ [extracellular] + stearate [extracellular] => Na+ [cytosol] + stearate [cytosol]
   Genes: SLC27A6 or SLC27A1 or SLC27A3 or SLC27A4

2349. Uptake of Octadecanoate (N-C18:0) (MAR08983)
   ATP [cytosol] + CoA [cytosol] + stearate [extracellular] => AMP [cytosol] + PPi [cytosol] + stearoyl-CoA [cytosol]
   Evidence: PMID 10518211, 20086080, 12856180, 26635907

2350. Fatty Acid Intracellular Transport (MAR01719), EC 2.4.99.7
   stearoyl-CoA [cytosol] <=> stearoyl-CoA [peroxisome]

2351. Transport of Stearoyl Coenzyme A from Cytosol to Peroxisomes (MAR06812)
   ATP [cytosol] + H2O [cytosol] + stearoyl-CoA [cytosol] => ADP [cytosol] + H+ [cytosol] + Pi [cytosol] + stearoyl-CoA [peroxisome]
   Genes: ABCD1

2352. MAR09793
   stearidonic acid [lysosome] => stearidonic acid [cytosol]
   Genes: SLC27A5

2353. MAR00355
   ATP [cytosol] + H2O [cytosol] + stearidonic acid [cytosol] => ADP [cytosol] + H+ [cytosol] + Pi [cytosol] + stearidonic acid [extracellular]
   Genes: ABCA1 Closed in the default model.

2354. MAR00352
   stearidonic acid [extracellular] => stearidonic acid [cytosol]
   Genes: SLC27A6 or FABP3 or SLC27A1 or CD36 or SLC27A3 or FABP2 or FABP1 or FABP7 or FABP5 or SLC27A4 or FABP6 or FABP4 or FABP12 or FABP9

2355. MAR09794
   tricosanoic acid [lysosome] => tricosanoic acid [cytosol]

2356. MAR00329
   ATP [cytosol] + H2O [cytosol] + tricosanoic acid [cytosol] => ADP [cytosol] + H+ [cytosol] + Pi [cytosol] + tricosanoic acid [extracellular]
   Genes: ABCA1

2357. MAR00326
   tricosanoic acid [extracellular] => tricosanoic acid [cytosol]
   Genes: SLC27A6 or FABP3 or SLC27A1 or CD36 or SLC27A3 or FABP2 or FABP1 or FABP7 or FABP5 or SLC27A4 or FABP6 or FABP4 or FABP12 or FABP9 Closed in the default model.

2358. MAR09795
   tridecylic acid [lysosome] => tridecylic acid [cytosol]

2359. MAR00194
   ATP [cytosol] + H2O [cytosol] + tridecylic acid [cytosol] => ADP [cytosol] + H+ [cytosol] + Pi [cytosol] + tridecylic acid [extracellular]
   Genes: ABCA1 Closed in the default model.

2360. MAR00191
   tridecylic acid [extracellular] => tridecylic acid [cytosol]
   Genes: SLC27A6 or FABP3 or SLC27A1 or CD36 or SLC27A3 or FABP2 or FABP1 or FABP7 or FABP5 or SLC27A4 or FABP6 or FABP4 or FABP12 or FABP9

2361. MAR09796
   ximenic acid [lysosome] => ximenic acid [cytosol]

2362. MAR00347
   ATP [cytosol] + H2O [cytosol] + ximenic acid [cytosol] => ADP [cytosol] + H+ [cytosol] + Pi [cytosol] + ximenic acid [extracellular]
   Genes: ABCA1 Closed in the default model.

2363. MAR00344
   ximenic acid [extracellular] => ximenic acid [cytosol]
   Genes: SLC27A6 or FABP3 or SLC27A1 or CD36 or SLC27A3 or FABP2 or FABP1 or FABP7 or FABP5 or SLC27A4 or FABP6 or FABP4 or FABP12 or FABP9

2364. MAR00731
   ceramide pool [cytosol] => ceramide pool [Golgi apparatus]
   Genes: CERT1

2365. MAR00732
   CoA [cytosol] <=> CoA [Golgi apparatus]

2366. MAR00918
   UDP-galactose [cytosol] + UMP [Golgi apparatus] <=> UDP-galactose [Golgi apparatus] + UMP [cytosol]
   Genes: SLC35A3 or SLC35D2 or SLC35B4 or SLC35D2-HSD17B3

2367. MAR07715
   UMP [cytosol] <=> UMP [lysosome]

2368. MAR07204
   UDP-glucuronate [cytosol] + UMP [Golgi apparatus] <=> UDP-glucuronate [Golgi apparatus] + UMP [cytosol]

2369. MAR07433
   UDP-N-acetyl-D-galactosamine [cytosol] + UMP [Golgi apparatus] <=> UDP-N-acetyl-D-galactosamine [Golgi apparatus] + UMP [cytosol]
   Genes: SLC35A2

2370. MAR07434
   UDP-N-acetylglucosamine [cytosol] + UMP [Golgi apparatus] <=> UDP-N-acetylglucosamine [Golgi apparatus] + UMP [cytosol]
   Genes: SLC35D2 or SLC35D2-HSD17B3

2371. MAR04879
   UDP-glucose [cytosol] + UMP [endoplasmic reticulum] <=> UDP-glucose [endoplasmic reticulum] + UMP [cytosol]
   Evidence: PMID 9759482

2372. MAR04880
   UDP-glucuronate [cytosol] + UMP [endoplasmic reticulum] <=> UDP-glucuronate [endoplasmic reticulum] + UMP [cytosol]
   Genes: SLC35D1
   Evidence: PMID 9759482

2373. MAR08859
   UMP [cytosol] => UMP [endoplasmic reticulum] Closed in the default model.

2374. MAR04881
   UDP-N-acetylglucosamine [cytosol] + UMP [endoplasmic reticulum] => UDP-N-acetylglucosamine [endoplasmic reticulum] + UMP [cytosol]
   Genes: SLC35D2 or SLC35D2-HSD17B3
   Evidence: PMID 12759756, 17466261, 9759482

2375. MAR06385
   UDP-galactose [cytosol] + UMP [endoplasmic reticulum] => UDP-galactose [endoplasmic reticulum] + UMP [cytosol]
   Genes: SLC35A2
   Evidence: PMID 12759756

2376. MAR04892
   H2O [cytosol] <=> H2O [Golgi apparatus]

2377. MAR04955
   disialyl-T antigen [Golgi apparatus] => disialyl-T antigen [cytosol] Closed in the default model.

2378. MAR07173
   disialyl-T antigen [cytosol] => disialyl-T antigen [extracellular] Closed in the default model.

2379. MAR07201
   Xyl-L-Ser-[protein] [endoplasmic reticulum] => Xyl-L-Ser-[protein] [Golgi apparatus]

2380. MAR07431
   [protein]-L-serine [cytosol] => [protein]-L-serine [Golgi apparatus] Closed in the default model.

2381. MAR07437
   sialyl-Tn antigen [Golgi apparatus] => sialyl-Tn antigen [cytosol] Closed in the default model.

2382. MAR07184
   sialyl-Tn antigen [cytosol] => sialyl-Tn antigen [extracellular] Closed in the default model.

2383. MAR07693
   CMP [Golgi apparatus] + CMP-N-acetylneuraminate [cytosol] <=> CMP [cytosol] + CMP-N-acetylneuraminate [Golgi apparatus]
   Genes: SLC35A1

2384. MAR07740
   PAPS [cytosol] <=> PAPS [Golgi apparatus]
   Genes: SLC35B2

2385. MAR07743
   GDP [cytosol] + H+ [cytosol] <=> GDP [Golgi apparatus] + H+ [Golgi apparatus]
   Genes: KPNA6 or XPO7 or XPO6

2386. MAR07793
   H+ [cytosol] => H+ [Golgi apparatus] Closed in the default model.

2387. MAR08084
   cGMP [cytosol] => cGMP [Golgi apparatus] Closed in the default model.

2388. MAR08086
   cAMP [cytosol] => cAMP [Golgi apparatus] Closed in the default model.

2389. MAR08153
   gal-glcnac-gal-globoside [cytosol] <=> gal-glcnac-gal-globoside [Golgi apparatus]

2390. MAR08157
   sialyl(1,3)-sialyl(2,6)-galactosylgloboside [cytosol] <=> sialyl(1,3)-sialyl(2,6)-galactosylgloboside [Golgi apparatus]

2391. MAR08160
   sialyl(2,3)-sialyl(2,6)-galactosylgloboside [cytosol] <=> sialyl(2,3)-sialyl(2,6)-galactosylgloboside [Golgi apparatus]

2392. MAR08163
   disialylgalactosylgloboside [cytosol] <=> disialylgalactosylgloboside [Golgi apparatus]

2393. MAR08195
   beta-GalNAc-globoside [cytosol] <=> beta-GalNAc-globoside [Golgi apparatus]

2394. MAR08199
   alpha-GalNAc-globoside [cytosol] <=> alpha-GalNAc-globoside [Golgi apparatus]

2395. MAR08205
   D-galactosyl-N-acylsphingosine [cytosol] <=> D-galactosyl-N-acylsphingosine [Golgi apparatus]

2396. MAR08207
   sulfatide galactocerebroside [cytosol] <=> sulfatide galactocerebroside [Golgi apparatus]

2397. MAR08213
   digalactosylceramidesulfate [cytosol] <=> digalactosylceramidesulfate [Golgi apparatus]

2398. MAR08215
   digalactosylceramide [cytosol] <=> digalactosylceramide [Golgi apparatus]

2399. MAR08222
   fucosyl-galactosylgloboside [cytosol] => fucosyl-galactosylgloboside [Golgi apparatus] Closed in the default model.

2400. MAR08230
   9-O-acetylated-GD3 [cytosol] <=> 9-O-acetylated-GD3 [Golgi apparatus]

2401. MAR08232
   9-O-acetylated-GT3 [cytosol] <=> 9-O-acetylated-GT3 [Golgi apparatus]

2402. MAR08241
   SM pool [cytosol] <=> SM pool [Golgi apparatus]

2403. Vesicle Transport of Sphingomyelin from Golgi to Extracellular (MAR12084)
   SM pool [Golgi apparatus] => SM pool [extracellular] Closed in the default model.

2404. Endocytosis of Sphingomyelin (MAR12085)
   ATP [lysosome] + H2O [lysosome] + SM pool [extracellular] => ADP [lysosome] + H+ [lysosome] + Pi [lysosome] + SM pool [lysosome] Closed in the default model.

2405. MAR08252
   galgalgalthcrm heparan sulfate [cytosol] <=> galgalgalthcrm heparan sulfate [Golgi apparatus]

2406. MAR08265
   fucacgalfucgalacglcgalgluside heparan sulfate [cytosol] => fucacgalfucgalacglcgalgluside heparan sulfate [Golgi apparatus] Closed in the default model.

2407. MAR08269
   fucgalfucgalacglcgalgluside heparan sulfate [cytosol] => fucgalfucgalacglcgalgluside heparan sulfate [Golgi apparatus] Closed in the default model.

2408. MAR08272
   glycolipid [cytosol] => glycolipid [Golgi apparatus] Closed in the default model.

2409. MAR08282
   galfuc12gal14acglcgalgluside heparan sulfate [cytosol] => galfuc12gal14acglcgalgluside heparan sulfate [Golgi apparatus] Closed in the default model.

2410. MAR08289
   type III A glycolipid [cytosol] <=> type III A glycolipid [Golgi apparatus]

2411. MAR08296
   type IIIAb [cytosol] <=> type IIIAb [Golgi apparatus]

2412. MAR08299
   galfucgalacglcgal14acglcgalgluside heparan sulfate [cytosol] => galfucgalacglcgal14acglcgalgluside heparan sulfate [Golgi apparatus] Closed in the default model.

2413. Blood Group Intracellular Transport (MAR01340), EC 3.2.1.23
   galfucgalacglcgal14acglcgalgluside heparan sulfate [Golgi apparatus] => G00083 [cytosol] Closed in the default model.

2414. MAR09646
   G00083 [cytosol] => G00083 [extracellular] Closed in the default model.

2415. MAR08303
   galgalfucfucgalacglcgalacglcgal14acglcgalgluside heparan sulfate [cytosol] <=> galgalfucfucgalacglcgalacglcgal14acglcgalgluside heparan sulfate [Golgi apparatus]